A KEGG organism pathway
Organism: Streptococcus dentalis (Prokaryotes > Bacteria > Bacilli > Streptococcus) (part 2 of 4)
The steps and any description are KEGG's general ones. This genome's genes are matched to them by orthology.

[Reaction sequence 18]
2. Acetyl phosphate <=> Acetate. ATP + Acetate <=> ADP + Acetyl phosphate (R00315, EC 2.7.2.1). Catalysed by acetate kinase: SM121_01060.

[Reaction sequence 19]
1. Starch <=> D-Glucose 1-phosphate. Starch + Orthophosphate <=> Amylose + D-Glucose 1-phosphate (R02111, EC 2.4.1.1). Catalysed by glycogen phosphorylase: glgP (SM121_02515); 4-alpha-glucanotransferase: malQ (SM121_02510); pullulanase: pulA (SM121_02480), pulA (SM121_07715).
2. D-Glucose 1-phosphate <=> D-Glucose 6-phosphate (R08639, EC 5.4.2.2). Catalysed by phosphoglucomutase: SM121_07070.

[Reaction sequence 20 (genes listed for only part of it)]
1. GTP <=> Formamidopyrimidine nucleoside triphosphate. GTP + H2O <=> Formamidopyrimidine nucleoside triphosphate (R00428, EC 3.5.4.16). Catalysed by GTP cyclohydrolase IA: folE (SM121_01040).
2. Formamidopyrimidine nucleoside triphosphate <=> 2,5-Diaminopyrimidine nucleoside triphosphate. Formamidopyrimidine nucleoside triphosphate + H2O <=> 2,5-Diaminopyrimidine nucleoside triphosphate + Formate (R05046, EC 3.5.4.16). Catalysed by GTP cyclohydrolase IA: folE.
3. 2,5-Diaminopyrimidine nucleoside triphosphate <=> 2,5-Diamino-6-(5'-triphosphoryl-3',4'-trihydroxy-2'-oxopentyl)-amino-4-oxopyrimidine (R05048, EC 3.5.4.16). Catalysed by GTP cyclohydrolase IA: folE.
4. 2,5-Diamino-6-(5'-triphosphoryl-3',4'-trihydroxy-2'-oxopentyl)-amino-4-oxopyrimidine <=> 7,8-Dihydroneopterin 3'-triphosphate. 7,8-Dihydroneopterin 3'-triphosphate + H2O <=> 2,5-Diamino-6-(5'-triphosphoryl-3',4'-trihydroxy-2'-oxopentyl)-amino-4-oxopyrimidine (R04639, EC 3.5.4.16). Catalysed by GTP cyclohydrolase IA: folE.
5. 7,8-Dihydroneopterin 3'-triphosphate <=> Dihydroneopterin phosphate. Reaction R04638. No gene is listed for this step.
6. Dihydroneopterin phosphate <=> 7,8-Dihydroneopterin. Reaction R04621. No gene is listed for this step.
7. 7,8-Dihydroneopterin <=> 6-(Hydroxymethyl)-7,8-dihydropterin. 7,8-Dihydroneopterin <=> Glycolaldehyde + 6-(Hydroxymethyl)-7,8-dihydropterin (R03504, EC 4.1.2.25). Catalysed by dihydroneopterin aldolase / 2-amino-4-hydroxy-6-hydroxymethyldihydropteridine diphosphokinase: folK (SM121_01035).
8. 6-(Hydroxymethyl)-7,8-dihydropterin <=> 6-Hydroxymethyl-7,8-dihydropterin diphosphate. ATP + 6-(Hydroxymethyl)-7,8-dihydropterin <=> AMP + 6-Hydroxymethyl-7,8-dihydropterin diphosphate (R03503, EC 2.7.6.3). Catalysed by dihydroneopterin aldolase / 2-amino-4-hydroxy-6-hydroxymethyldihydropteridine diphosphokinase: folK.
9. From the product of step 7: 6-(Hydroxymethyl)-7,8-dihydropterin <=> Dihydropteroate. 6-(Hydroxymethyl)-7,8-dihydropterin + 4-Aminobenzoate <=> Dihydropteroate + H2O (R03066, EC 2.5.1.15). Catalysed by dihydropteroate synthase: folP (SM121_01050).
10. From the product of step 8: 6-Hydroxymethyl-7,8-dihydropterin diphosphate <=> Dihydropteroate. 6-Hydroxymethyl-7,8-dihydropterin diphosphate + 4-Aminobenzoate <=> Diphosphate + Dihydropteroate (R03067, EC 2.5.1.15). Catalysed by dihydropteroate synthase: folP.
11. Dihydropteroate <=> Dihydrofolate. ATP + Dihydropteroate + L-Glutamate <=> ADP + Orthophosphate + Dihydrofolate (R02237, EC 6.3.2.12, 6.3.2.17). Catalysed by dihydrofolate synthase / folylpolyglutamate synthase: SM121_01045, SM121_02620.
12. Dihydrofolate <=> Tetrahydrofolate. Tetrahydrofolate + NAD+ <=> Dihydrofolate + NADH + H+ (R00936, EC 1.5.1.3). Catalysed by dihydrofolate reductase: SM121_06600. Alternatively: Tetrahydrofolate + NADP+ <=> Dihydrofolate + NADPH + H+ (R00939, EC 1.5.1.3). Catalysed by dihydrofolate reductase: SM121_06600.

[Reaction sequence 21 (genes listed for only part of it)]
1. beta-D-Glucose 6-phosphate <=> D-Glucono-1,5-lactone 6-phosphate. Reaction R02736 (zwf), as in step 1 of reaction sequence 8. Alternatively: Reaction R10907 (zwf), as in step 1 of reaction sequence 8.
2. D-Glucono-1,5-lactone 6-phosphate <=> 6-Phospho-D-gluconate. Reaction R02035 (SM121_05350), as in step 2 of reaction sequence 8.
3. 6-Phospho-D-gluconate <=> D-Ribulose 5-phosphate. Reaction R01528 (gndA), as in step 3 of reaction sequence 8. Alternatively: Reaction R10221 (gndA), as in step 3 of reaction sequence 8.
4. D-Ribulose 5-phosphate <=> D-Xylulose 5-phosphate (R01529, EC 5.1.3.1). Catalysed by ribulose-phosphate 3-epimerase: rpe (SM121_03180).
5. From the product of step 3: D-Ribulose 5-phosphate <=> D-Ribose 5-phosphate. D-Ribose 5-phosphate <=> D-Ribulose 5-phosphate (R01056, EC 5.3.1.6). Catalysed by ribose 5-phosphate isomerase A: rpiA (SM121_07370).
6. D-Ribose 5-phosphate + D-Xylulose 5-phosphate <=> Sedoheptulose 7-phosphate + D-Glyceraldehyde 3-phosphate. Reaction R01641. No gene is listed for this step.
7. Sedoheptulose 7-phosphate + D-Glyceraldehyde 3-phosphate <=> D-Erythrose 4-phosphate + D-Fructose 6-phosphate. Reaction R08575. No gene is listed for this step.
8. D-Erythrose 4-phosphate + D-Xylulose 5-phosphate <=> D-Fructose 6-phosphate + D-Glyceraldehyde 3-phosphate. Reaction R01067. No gene is listed for this step.
9. D-Fructose 6-phosphate <=> alpha-D-Glucose 6-phosphate. Reaction R13199 (SM121_02900), as in step 2 of reaction sequence 4.
10. alpha-D-Glucose 6-phosphate <=> beta-D-Glucose 6-phosphate (R02739, EC 5.3.1.9). Catalysed by glucose-6-phosphate isomerase: SM121_02900.

[Reaction sequence 22 (genes listed for only part of it)]
1. L-Aspartate <=> 4-Phospho-L-aspartate. Reaction R00480 (SM121_09710), as in step 1 of reaction sequence 5.
2. 4-Phospho-L-aspartate <=> L-Aspartate 4-semialdehyde. Reaction R02291 (SM121_06685), as in step 2 of reaction sequence 5.
3. L-Aspartate 4-semialdehyde <=> (2S,4S)-4-Hydroxy-2,3,4,5-tetrahydrodipicolinate. L-Aspartate 4-semialdehyde + Pyruvate <=> (2S,4S)-4-Hydroxy-2,3,4,5-tetrahydrodipicolinate + H2O (R10147, EC 4.3.3.7). Catalysed by 4-hydroxy-tetrahydrodipicolinate synthase: dapA (SM121_06690).
4. (2S,4S)-4-Hydroxy-2,3,4,5-tetrahydrodipicolinate <=> 2,3,4,5-Tetrahydrodipicolinate. 2,3,4,5-Tetrahydrodipicolinate + NAD+ + H2O <=> (2S,4S)-4-Hydroxy-2,3,4,5-tetrahydrodipicolinate + NADH + H+ (R04198, EC 1.17.1.8). Catalysed by 4-hydroxy-tetrahydrodipicolinate reductase: dapB (SM121_06565). Alternatively: 2,3,4,5-Tetrahydrodipicolinate + NADP+ + H2O <=> (2S,4S)-4-Hydroxy-2,3,4,5-tetrahydrodipicolinate + NADPH + H+ (R04199, EC 1.17.1.8). Catalysed by 4-hydroxy-tetrahydrodipicolinate reductase: dapB.
5. 2,3,4,5-Tetrahydrodipicolinate <=> N-Acetyl-L-2-amino-6-oxopimelate. Reaction R04364. No gene is listed for this step.
6. N-Acetyl-L-2-amino-6-oxopimelate <=> N6-Acetyl-LL-2,6-diaminoheptanedioate. N6-Acetyl-LL-2,6-diaminoheptanedioate + 2-Oxoglutarate <=> N-Acetyl-L-2-amino-6-oxopimelate + L-Glutamate (R04467, EC 2.6.1.-). Catalysed by aminotransferase: SM121_01990.
7. N6-Acetyl-LL-2,6-diaminoheptanedioate <=> LL-2,6-Diaminoheptanedioate. N6-Acetyl-LL-2,6-diaminoheptanedioate + H2O <=> Acetate + LL-2,6-Diaminoheptanedioate (R02733, EC 3.5.1.47). Catalysed by N-acetyldiaminopimelate deacetylase: SM121_02930.
8. LL-2,6-Diaminoheptanedioate <=> meso-2,6-Diaminoheptanedioate. Reaction R02735. No gene is listed for this step.
9. meso-2,6-Diaminoheptanedioate <=> L-Lysine. meso-2,6-Diaminoheptanedioate <=> L-Lysine + CO2 (R00451, EC 4.1.1.20). Catalysed by diaminopimelate decarboxylase: SM121_04245.

[Reaction sequence 23 (genes listed for only part of it)]
1. L-Aspartate <=> 4-Phospho-L-aspartate. Reaction R00480 (SM121_09710), as in step 1 of reaction sequence 5.
2. 4-Phospho-L-aspartate <=> L-Aspartate 4-semialdehyde. Reaction R02291 (SM121_06685), as in step 2 of reaction sequence 5.
3. L-Aspartate 4-semialdehyde <=> (2S,4S)-4-Hydroxy-2,3,4,5-tetrahydrodipicolinate. Reaction R10147 (dapA), as in step 3 of reaction sequence 22.
4. (2S,4S)-4-Hydroxy-2,3,4,5-tetrahydrodipicolinate <=> 2,3,4,5-Tetrahydrodipicolinate. Reaction R04198 (dapB), as in step 4 of reaction sequence 22. Alternatively: Reaction R04199 (dapB), as in step 4 of reaction sequence 22.
5. 2,3,4,5-Tetrahydrodipicolinate <=> N-Succinyl-2-L-amino-6-oxoheptanedioate. Succinyl-CoA + 2,3,4,5-Tetrahydrodipicolinate + H2O <=> CoA + N-Succinyl-2-L-amino-6-oxoheptanedioate (R04365, EC 2.3.1.117). Catalysed by 2,3,4,5-tetrahydropyridine-2,6-dicarboxylate N-succinyltransferase: dapD (SM121_02925).
6. N-Succinyl-2-L-amino-6-oxoheptanedioate <=> N-Succinyl-LL-2,6-diaminoheptanedioate. Reaction R04475. No gene is listed for this step.
7. N-Succinyl-LL-2,6-diaminoheptanedioate <=> LL-2,6-Diaminoheptanedioate. N-Succinyl-LL-2,6-diaminoheptanedioate + H2O <=> Succinate + LL-2,6-Diaminoheptanedioate (R02734, EC 3.5.1.18). Catalysed by succinyl-diaminopimelate desuccinylase: SM121_04040.
8. LL-2,6-Diaminoheptanedioate <=> meso-2,6-Diaminoheptanedioate. Reaction R02735. No gene is listed for this step.
9. meso-2,6-Diaminoheptanedioate <=> L-Lysine. Reaction R00451 (SM121_04245), as in step 9 of reaction sequence 22.

[Reaction sequence 24]
1. L-Glutamine <=> Carbamoyl phosphate. 2 ATP + L-Glutamine + HCO3- + H2O <=> 2 ADP + Orthophosphate + L-Glutamate + Carbamoyl phosphate (R00575, EC 6.3.5.5). Catalysed by carbamoyl-phosphate synthase large subunit: SM121_06445; carbamoyl-phosphate synthase small subunit: SM121_06440.
2. Carbamoyl phosphate <=> N-Carbamoyl-L-aspartate. Carbamoyl phosphate + L-Aspartate <=> Orthophosphate + N-Carbamoyl-L-aspartate (R01397, EC 2.1.3.2). Catalysed by aspartate carbamoyltransferase catalytic subunit: SM121_06435.
3. N-Carbamoyl-L-aspartate <=> (S)-Dihydroorotate. (S)-Dihydroorotate + H2O <=> N-Carbamoyl-L-aspartate (R01993, EC 3.5.2.3). Catalysed by dihydroorotase: SM121_07280.
4. (S)-Dihydroorotate <=> Orotate. (S)-Dihydroorotate + Fumarate <=> Orotate + Succinate (R01867, EC 1.3.98.1). Catalysed by dihydroorotate dehydrogenase (fumarate): SM121_03490. Alternatively: (S)-Dihydroorotate + NAD+ <=> Orotate + H+ + NADH (R01869, EC 1.3.1.14). Catalysed by dihydroorotate dehydrogenase electron transfer subunit: SM121_07315; dihydroorotate dehydrogenase (NAD+) catalytic subunit: SM121_07310.
5. Orotate + 5-Phospho-alpha-D-ribose 1-diphosphate <=> Orotidine 5'-phosphate. Orotidine 5'-phosphate + Diphosphate <=> Orotate + 5-Phospho-alpha-D-ribose 1-diphosphate (R01870, EC 2.4.2.10). Catalysed by orotate phosphoribosyltransferase: pyrE (SM121_07300).
6. Orotidine 5'-phosphate <=> UMP. Orotidine 5'-phosphate <=> UMP + CO2 (R00965, EC 4.1.1.23). Catalysed by orotidine-5'-phosphate decarboxylase: pyrF (SM121_07305).

[Reaction sequence 25 (genes listed for only part of it)]
1. Phosphoenolpyruvate + D-Erythrose 4-phosphate <=> 2-Dehydro-3-deoxy-D-arabino-heptonate 7-phosphate. Phosphoenolpyruvate + D-Erythrose 4-phosphate + H2O <=> 2-Dehydro-3-deoxy-D-arabino-heptonate 7-phosphate + Orthophosphate (R01826, EC 2.5.1.54). Catalysed by 3-deoxy-7-phosphoheptulonate synthase: SM121_03920.
2. 2-Dehydro-3-deoxy-D-arabino-heptonate 7-phosphate <=> 3-Dehydroquinate. 2-Dehydro-3-deoxy-D-arabino-heptonate 7-phosphate <=> 3-Dehydroquinate + Orthophosphate (R03083, EC 4.2.3.4). Catalysed by 3-dehydroquinate synthase: aroB (SM121_07690).
3. 3-Dehydroquinate <=> 3-Dehydroshikimate. 3-Dehydroquinate <=> 3-Dehydroshikimate + H2O (R03084, EC 4.2.1.10). Catalysed by 3-dehydroquinate dehydratase I: aroD (SM121_07700).
4. 3-Dehydroshikimate <=> Shikimate. Reaction R02413. No gene is listed for this step.
5. Shikimate <=> Shikimate 3-phosphate. ATP + Shikimate <=> ADP + Shikimate 3-phosphate (R02412, EC 2.7.1.71). Catalysed by shikimate kinase: SM121_07665.
6. Shikimate 3-phosphate <=> 5-O-(1-Carboxyvinyl)-3-phosphoshikimate. Phosphoenolpyruvate + Shikimate 3-phosphate <=> Orthophosphate + 5-O-(1-Carboxyvinyl)-3-phosphoshikimate (R03460, EC 2.5.1.19). Catalysed by 3-phosphoshikimate 1-carboxyvinyltransferase: aroA (SM121_07670).
7. 5-O-(1-Carboxyvinyl)-3-phosphoshikimate <=> Chorismate. 5-O-(1-Carboxyvinyl)-3-phosphoshikimate <=> Chorismate + Orthophosphate (R01714, EC 4.2.3.5). Catalysed by chorismate synthase: aroC (SM121_07685).

[Reaction sequence 26]
1. Chorismate <=> Anthranilate. Chorismate + Ammonia <=> Anthranilate + Pyruvate + H2O (R00985, EC 4.1.3.27). Catalysed by anthranilate synthase component I: trpE (SM121_01560). Alternatively: Chorismate + L-Glutamine <=> Anthranilate + Pyruvate + L-Glutamate (R00986, EC 4.1.3.27). Catalysed by anthranilate synthase component I: trpE.
2. Anthranilate <=> N-(5-Phospho-D-ribosyl)anthranilate. N-(5-Phospho-D-ribosyl)anthranilate + Diphosphate <=> Anthranilate + 5-Phospho-alpha-D-ribose 1-diphosphate (R01073, EC 2.4.2.18). Catalysed by anthranilate phosphoribosyltransferase: trpD (SM121_01550).
3. N-(5-Phospho-D-ribosyl)anthranilate <=> 1-(2-Carboxyphenylamino)-1-deoxy-D-ribulose 5-phosphate (R03509, EC 5.3.1.24). Catalysed by phosphoribosylanthranilate isomerase: SM121_01540.
4. 1-(2-Carboxyphenylamino)-1-deoxy-D-ribulose 5-phosphate <=> Indoleglycerol phosphate. 1-(2-Carboxyphenylamino)-1-deoxy-D-ribulose 5-phosphate <=> Indoleglycerol phosphate + CO2 + H2O (R03508, EC 4.1.1.48). Catalysed by indole-3-glycerol phosphate synthase: trpC (SM121_01545).
5. Indoleglycerol phosphate <=> L-Tryptophan. L-Serine + Indoleglycerol phosphate <=> L-Tryptophan + D-Glyceraldehyde 3-phosphate + H2O (R02722, EC 4.2.1.20). Catalysed by tryptophan synthase alpha chain: trpA (SM121_01530); tryptophan synthase beta chain: trpB (SM121_01535), trpB (SM121_08985).

[Reaction sequence 27 (genes listed for only part of it)]
1. Malonyl-[acyl-carrier protein] <=> Malonyl-[acp] methyl ester. Reaction R09543. No gene is listed for this step.
2. Malonyl-[acp] methyl ester <=> 3-Ketoglutaryl-[acp] methyl ester. Malonyl-[acp] methyl ester + Malonyl-[acyl-carrier protein] <=> 3-Ketoglutaryl-[acp] methyl ester + CO2 + Acyl-carrier protein (R10115, EC 2.3.1.179). Catalysed by 3-oxoacyl-[acyl-carrier-protein] synthase II: fabF.
3. 3-Ketoglutaryl-[acp] methyl ester <=> 3-Hydroxyglutaryl-[acp] methyl ester. 3-Ketoglutaryl-[acp] methyl ester + NADPH + H+ <=> 3-Hydroxyglutaryl-[acp] methyl ester + NADP+ (R10116, EC 1.1.1.100). Catalysed by 3-oxoacyl-[acyl-carrier protein] reductase: SM121_08600, fabG.
4. 3-Hydroxyglutaryl-[acp] methyl ester <=> Enoylglutaryl-[acp] methyl ester. 3-Hydroxyglutaryl-[acp] methyl ester <=> Enoylglutaryl-[acp] methyl ester + H2O (R10117, EC 4.2.1.59). Catalysed by 3-hydroxyacyl-[acyl-carrier-protein] dehydratase: fabZ.
5. Enoylglutaryl-[acp] methyl ester <=> Glutaryl-[acp] methyl ester. Reaction R10118. No gene is listed for this step.
6. Glutaryl-[acp] methyl ester <=> 3-Ketopimeloyl-[acp] methyl ester. Glutaryl-[acp] methyl ester + Malonyl-[acyl-carrier protein] <=> 3-Ketopimeloyl-[acp] methyl ester + CO2 + Acyl-carrier protein (R10119, EC 2.3.1.179). Catalysed by 3-oxoacyl-[acyl-carrier-protein] synthase II: fabF.
7. 3-Ketopimeloyl-[acp] methyl ester <=> 3-Hydroxypimeloyl-[acp] methyl ester. 3-Ketopimeloyl-[acp] methyl ester + NADPH + H+ <=> 3-Hydroxypimeloyl-[acp] methyl ester + NADP+ (R10120, EC 1.1.1.100). Catalysed by 3-oxoacyl-[acyl-carrier protein] reductase: SM121_08600, fabG.
8. 3-Hydroxypimeloyl-[acp] methyl ester <=> Enoylpimeloyl-[acp] methyl ester. 3-Hydroxypimeloyl-[acp] methyl ester <=> Enoylpimeloyl-[acp] methyl ester + H2O (R10121, EC 4.2.1.59). Catalysed by 3-hydroxyacyl-[acyl-carrier-protein] dehydratase: fabZ.
9. Enoylpimeloyl-[acp] methyl ester <=> Pimeloyl-[acyl-carrier protein] methyl ester. Reaction R10122. No gene is listed for this step.
10. Pimeloyl-[acyl-carrier protein] methyl ester <=> Pimeloyl-[acyl-carrier protein]. Reaction R09725. No gene is listed for this step.

[Reaction sequence 28 (genes listed for only part of it)]
1. Acetyl-CoA <=> Acetoacetyl-CoA. Reaction R00238. No gene is listed for this step.
2. Acetoacetyl-CoA + Acetyl-CoA <=> (S)-3-Hydroxy-3-methylglutaryl-CoA. (S)-3-Hydroxy-3-methylglutaryl-CoA + CoA <=> Acetyl-CoA + H2O + Acetoacetyl-CoA (R01978, EC 2.3.3.10). Catalysed by hydroxymethylglutaryl-CoA synthase: SM121_03400.
3. (S)-3-Hydroxy-3-methylglutaryl-CoA <=> (R)-Mevalonate. Reaction R02082. No gene is listed for this step.
4. (R)-Mevalonate <=> (R)-5-Phosphomevalonate. ATP + (R)-Mevalonate <=> ADP + (R)-5-Phosphomevalonate (R02245, EC 2.7.1.36). Catalysed by mevalonate kinase: mvk (SM121_03365).
5. (R)-5-Phosphomevalonate <=> (R)-5-Diphosphomevalonate. ATP + (R)-5-Phosphomevalonate <=> ADP + (R)-5-Diphosphomevalonate (R03245, EC 2.7.4.2). Catalysed by phosphomevalonate kinase: SM121_03375.
6. (R)-5-Diphosphomevalonate <=> Isopentenyl diphosphate. ATP + (R)-5-Diphosphomevalonate <=> ADP + Orthophosphate + Isopentenyl diphosphate + CO2 (R01121, EC 4.1.1.33). Catalysed by diphosphomevalonate decarboxylase: mvaD (SM121_03370).
7. Isopentenyl diphosphate <=> Dimethylallyl diphosphate (R01123, EC 5.3.3.2). Catalysed by isopentenyl-diphosphate Delta-isomerase: fni (SM121_03380).

[Reaction sequence 29 (genes listed for only part of it)]
1. IMP <=> Xanthosine 5'-phosphate. IMP + NAD+ + H2O <=> Xanthosine 5'-phosphate + NADH + H+ (R01130, EC 1.1.1.205). Catalysed by IMP dehydrogenase: guaB (SM121_02275).
2. Xanthosine 5'-phosphate <=> GMP. ATP + Xanthosine 5'-phosphate + Ammonia <=> AMP + Diphosphate + GMP (R01230, EC 6.3.5.2). Catalysed by GMP synthase (glutamine-hydrolysing): guaA (SM121_06855), SM121_07345. Alternatively: ATP + Xanthosine 5'-phosphate + L-Glutamine + H2O <=> AMP + Diphosphate + GMP + L-Glutamate (R01231, EC 6.3.5.2). Catalysed by GMP synthase (glutamine-hydrolysing): guaA, SM121_07345.
3. GMP <=> GDP. ATP + GMP <=> ADP + GDP (R00332, EC 2.7.4.8). Catalysed by guanylate kinase: gmk (SM121_09370).
4. GDP <=> GTP. Reaction R00330. No gene is listed for this step.

[Reaction sequence 30 (genes listed for only part of it)]
1. ADP <=> dADP. dADP + Thioredoxin disulfide + H2O <=> Thioredoxin + ADP (R02017, EC 1.17.4.1). Catalysed by ribonucleoside-diphosphate reductase alpha chain: nrdE (SM121_08300); ribonucleoside-diphosphate reductase beta chain: nrdF (SM121_08305).
2. dADP <=> dATP. Reaction R01137. No gene is listed for this step.
3. New starting compound: GDP <=> dGDP. dGDP + Thioredoxin disulfide + H2O <=> GDP + Thioredoxin (R02019, EC 1.17.4.1). Catalysed by ribonucleoside-diphosphate reductase alpha chain: nrdE; ribonucleoside-diphosphate reductase beta chain: nrdF.
4. dGDP <=> dGTP. Reaction R01857. No gene is listed for this step.
5. New starting compound: CDP <=> dCDP. dCDP + Thioredoxin disulfide + H2O <=> Thioredoxin + CDP (R02024, EC 1.17.4.1). Catalysed by ribonucleoside-diphosphate reductase alpha chain: nrdE; ribonucleoside-diphosphate reductase beta chain: nrdF.
6. dCDP <=> dCTP. Reaction R02326. No gene is listed for this step.
7. New starting compound: UDP <=> dUDP. dUDP + Thioredoxin disulfide + H2O <=> Thioredoxin + UDP (R02018, EC 1.17.4.1). Catalysed by ribonucleoside-diphosphate reductase alpha chain: nrdE; ribonucleoside-diphosphate reductase beta chain: nrdF.
8. dUDP <=> dUTP. Reaction R02331. No gene is listed for this step.

[Reaction sequence 31 (genes listed for only part of it)]
1. UDP <=> dUDP. Reaction R02018 (nrdE, nrdF), as in step 7 of reaction sequence 30.
2. dUDP <=> dUTP. Reaction R02331. No gene is listed for this step.
3. dUTP <=> dUMP. dUTP + H2O <=> dUMP + Diphosphate (R02100, EC 3.6.1.23). Catalysed by dUTP diphosphatase: SM121_02990.
4. dUMP <=> dTMP. dUMP + 5,10-Methylenetetrahydrofolate <=> Dihydrofolate + dTMP (R02101, EC 2.1.1.45). Catalysed by thymidylate synthase: SM121_06590.
5. dTMP <=> dTDP. ATP + dTMP <=> ADP + dTDP (R02094, EC 2.7.4.9). Catalysed by dTMP kinase: tmk (SM121_04475).
6. dTDP <=> dTTP. Reaction R02093. No gene is listed for this step.

[Reaction sequence 32 (genes listed for only part of it)]
1. IMP <=> N6-(1,2-Dicarboxyethyl)-AMP. GTP + IMP + L-Aspartate <=> GDP + Orthophosphate + N6-(1,2-Dicarboxyethyl)-AMP (R01135, EC 6.3.4.4). Catalysed by adenylosuccinate synthase: SM121_02870.
2. N6-(1,2-Dicarboxyethyl)-AMP <=> AMP. N6-(1,2-Dicarboxyethyl)-AMP <=> Fumarate + AMP (R01083, EC 4.3.2.2). Catalysed by adenylosuccinate lyase: purB.
3. AMP <=> ADP. ATP + AMP <=> 2 ADP (R00127, EC 2.7.4.3). Catalysed by adenylate kinase: SM121_01390.
4. ADP <=> ATP. Reaction R00331. No gene is listed for this step.

[Reaction sequence 33 (genes listed for only part of it)]
1. UMP <=> UDP. ATP + UMP <=> ADP + UDP (R00158, EC 2.7.4.22). Catalysed by uridylate kinase: pyrH (SM121_04565).
2. UDP <=> UTP. Reaction R00156. No gene is listed for this step.
3. UTP <=> CTP. ATP + UTP + Ammonia <=> ADP + Orthophosphate + CTP (R00571, EC 6.3.4.2). Catalysed by CTP synthase: SM121_00255. Alternatively: ATP + UTP + L-Glutamine + H2O <=> ADP + Orthophosphate + CTP + L-Glutamate (R00573, EC 6.3.4.2). Catalysed by CTP synthase: SM121_00255.
4. CTP <=> CDP. Reaction R00570. No gene is listed for this step.

[Reaction sequence 34 (genes listed for only part of it)]
1. Pyruvate <=> (R)-2-Methylmalate. Reaction R07399. No gene is listed for this step.
2. (R)-2-Methylmalate <=> 2-Methylmaleate. (R)-2-Methylmalate <=> 2-Methylmaleate + H2O (R03896, EC 4.2.1.35). Catalysed by 3-isopropylmalate/(R)-2-methylmalate dehydratase large subunit: leuC; 3-isopropylmalate/(R)-2-methylmalate dehydratase small subunit: leuD.
3. 2-Methylmaleate <=> D-erythro-3-Methylmalate. 2-Methylmaleate + H2O <=> D-erythro-3-Methylmalate (R03898, EC 4.2.1.35). Catalysed by 3-isopropylmalate/(R)-2-methylmalate dehydratase large subunit: leuC; 3-isopropylmalate/(R)-2-methylmalate dehydratase small subunit: leuD.
4. D-erythro-3-Methylmalate <=> 2-Oxobutanoate. 2-Oxobutanoate + CO2 + NADH + H+ <=> D-erythro-3-Methylmalate + NAD+ (R00994, EC 1.1.1.85). Catalysed by 3-isopropylmalate dehydrogenase: leuB.

[Reaction sequence 35 (genes listed for only part of it)]
1. L-Methionine <=> S-Adenosyl-L-methionine. Orthophosphate + Diphosphate + S-Adenosyl-L-methionine <=> ATP + L-Methionine + H2O (R00177, EC 2.5.1.6). Catalysed by S-adenosylmethionine synthetase: metK (SM121_07775).
2. S-Adenosyl-L-methionine <=> S-Adenosyl-L-homocysteine. Reaction R10404. No gene is listed for this step.
3. S-Adenosyl-L-homocysteine <=> S-Ribosyl-L-homocysteine. S-Adenosyl-L-homocysteine + H2O <=> S-Ribosyl-L-homocysteine + Adenine (R00194, EC 3.2.2.9). Catalysed by adenosylhomocysteine nucleosidase: SM121_08555.
4. S-Ribosyl-L-homocysteine <=> L-Homocysteine. S-Ribosyl-L-homocysteine <=> (S)-4,5-Dihydroxypentane-2,3-dione + L-Homocysteine (R01291, EC 4.4.1.21). Catalysed by S-ribosylhomocysteine lyase: SM121_09380.
5. L-Homocysteine <=> L-Cystathionine. Reaction R10305. No gene is listed for this step.
6. L-Cystathionine <=> L-Cysteine. Reaction R01001. No gene is listed for this step.

[Reaction sequence 36 (genes listed for only part of it)]
1. Ammonia <=> L-Glutamine. ATP + L-Glutamate + Ammonia <=> ADP + Orthophosphate + L-Glutamine (R00253, EC 6.3.1.2). Catalysed by glutamine synthetase: glnA (SM121_03250).
2. L-Glutamine <=> Carbamoyl phosphate. Reaction R00575 (SM121_06445, SM121_06440), as in step 1 of reaction sequence 24.
3. Carbamoyl phosphate <=> L-Citrulline. Carbamoyl phosphate + L-Ornithine <=> Orthophosphate + L-Citrulline (R01398, EC 2.1.3.3). Catalysed by ornithine carbamoyltransferase: argF (SM121_08385).
4. L-Citrulline <=> N-(L-Arginino)succinate. Reaction R01954. No gene is listed for this step.
5. N-(L-Arginino)succinate <=> L-Arginine. Reaction R01086. No gene is listed for this step.
6. L-Arginine <=> CO2 + Ammonia. Reaction R13308. No gene is listed for this step.

[Reaction sequence 37 (genes listed for only part of it)]
1. Chorismate <=> Prephenate (R01715, EC 5.4.99.5). Catalysed by chorismate mutase: SM121_07405.
2. Prephenate <=> Phenylpyruvate. Prephenate <=> Phenylpyruvate + H2O + CO2 (R01373, EC 4.2.1.51). Catalysed by prephenate dehydratase: pheA (SM121_07660).
3. Phenylpyruvate <=> L-Phenylalanine. Reaction R00694. No gene is listed for this step.

[Reaction sequence 38]
1. L-Glutamate <=> gamma-L-Glutamyl-L-cysteine. ATP + L-Glutamate + L-Cysteine <=> ADP + Orthophosphate + gamma-L-Glutamyl-L-cysteine (R00894, EC 6.3.2.2). Catalysed by glutamate---cysteine ligase: gshAB (SM121_05835).
2. gamma-L-Glutamyl-L-cysteine <=> Glutathione. ATP + gamma-L-Glutamyl-L-cysteine + Glycine <=> ADP + Orthophosphate + Glutathione (R00497, EC 6.3.2.3). Catalysed by glutamate---cysteine ligase / glutathione synthase: gshAB.

[Reaction sequence 39 (genes listed for only part of it)]
1. L-Glutamate <=> L-Glutamyl 5-phosphate. ATP + L-Glutamate <=> ADP + L-Glutamyl 5-phosphate (R00239, EC 2.7.2.11). Catalysed by glutamate 5-kinase: proB (SM121_06070).
2. L-Glutamyl 5-phosphate <=> L-Glutamate 5-semialdehyde. Reaction R03313. No gene is listed for this step.
3. L-Glutamate 5-semialdehyde <=> (S)-1-Pyrroline-5-carboxylate. L-Glutamate 5-semialdehyde <=> (S)-1-Pyrroline-5-carboxylate + H2O (R03314). Non-enzymatic.
4. (S)-1-Pyrroline-5-carboxylate <=> L-Proline. L-Proline + NADP+ <=> (S)-1-Pyrroline-5-carboxylate + NADPH + H+ (R01251, EC 1.5.1.2). Catalysed by pyrroline-5-carboxylate reductase: proC (SM121_06080).

[Further reactions]
3-Oxopropanoate <=> 3-Hydroxypropanoate. 3-Hydroxypropanoate + NADP+ <=> 3-Oxopropanoate + NADPH + H+ (R09289, EC 1.1.1.-). Catalysed by 3-hydroxy acid dehydrogenase / malonic semialdehyde reductase: SM121_04090.
2-Hydroxymuconate <=> gamma-Oxalocrotonate (R03966, EC 5.3.2.6). Catalysed by 4-oxalocrotonate tautomerase: SM121_06935.
Acetaldehyde <=> Acetyl-CoA. Acetaldehyde + CoA + NAD+ <=> Acetyl-CoA + NADH + H+ (R00228, EC 1.2.1.10). Catalysed by acetaldehyde dehydrogenase / alcohol dehydrogenase: adhE (SM121_01830).
2-Hydroxy-5-methyl-cis,cis-muconate <=> 2-Oxo-5-methyl-cis-muconate (R05389, EC 5.3.2.6). Catalysed by 4-oxalocrotonate tautomerase: SM121_06935.
Phosphoenolpyruvate <=> Oxaloacetate. Orthophosphate + Oxaloacetate <=> H2O + Phosphoenolpyruvate + CO2 (R00345, EC 4.1.1.31). Catalysed by phosphoenolpyruvate carboxylase: ppc (SM121_05215).
2-Oxoglutarate <=> L-Glutamate. L-Glutamate + NADP+ + H2O <=> 2-Oxoglutarate + Ammonia + NADPH + H+ (R00248, EC 1.4.1.4). Catalysed by glutamate dehydrogenase (NADP+): gdhA (SM121_03485).
D-Erythrose 4-phosphate + Glycerone phosphate <=> Sedoheptulose 1,7-bisphosphate. Sedoheptulose 1,7-bisphosphate <=> Glycerone phosphate + D-Erythrose 4-phosphate (R01829, EC 4.1.2.13). Catalysed by fructose-bisphosphate aldolase, class II: SM121_00240.
5'-Methylthioadenosine <=> 5-Methylthio-D-ribose. 5'-Methylthioadenosine + H2O <=> Adenine + 5-Methylthio-D-ribose (R01401, EC 3.2.2.9). Catalysed by adenosylhomocysteine nucleosidase: SM121_08555.
CTP + D-Ribitol 5-phosphate <=> CDP-ribitol. CTP + D-Ribitol 5-phosphate <=> Diphosphate + CDP-ribitol (R02921, EC 2.7.7.40). Catalysed by D-ribitol-5-phosphate cytidylyltransferase: SM121_02705.
D-Glycerate <=> 2-Phospho-D-glycerate. D-Glycerate + ATP <=> 2-Phospho-D-glycerate + ADP (R08572, EC 2.7.1.165). Catalysed by glycerate 2-kinase: SM121_05330.
L-Glutamate <=> L-Glutamyl-tRNA(Glu). tRNA(Glu) + L-Glutamate + ATP <=> L-Glutamyl-tRNA(Glu) + Diphosphate + AMP (R05578, EC 6.1.1.24). Catalysed by nondiscriminating glutamyl-tRNA synthetase: gltX (SM121_03040).
2-Phosphoglycolate <=> Glycolate. 2-Phosphoglycolate + H2O <=> Glycolate + Orthophosphate (R01334, EC 3.1.3.18). Catalysed by phosphoglycolate phosphatase: SM121_02330, SM121_02875.
Glycine <=> Ammonia. Glycine + Tetrahydrofolate + NAD+ <=> 5,10-Methylenetetrahydrofolate + Ammonia + CO2 + NADH + H+ (R01221, EC 1.4.1.27). Catalysed by dihydrolipoyl dehydrogenase: lpdA (SM121_06780).
Uridine <=> alpha-D-Ribose 1-phosphate. Uridine + Orthophosphate <=> Uracil + alpha-D-Ribose 1-phosphate (R01876, EC 2.4.2.2). Catalysed by pyrimidine-nucleoside phosphorylase: SM121_06190.
Guanosine <=> alpha-D-Ribose 1-phosphate. Guanosine + Orthophosphate <=> Guanine + alpha-D-Ribose 1-phosphate (R02147, EC 2.4.2.1). Catalysed by purine-nucleoside phosphorylase: SM121_07355; purine-nucleoside phosphorylase: deoD (SM121_07340).
5-Amino-6-(5'-phospho-D-ribitylamino)uracil <=> 5-Amino-6-(1-D-ribitylamino)uracil. 5-Amino-6-(5'-phospho-D-ribitylamino)uracil + H2O <=> 5-Amino-6-(1-D-ribitylamino)uracil + Orthophosphate (R07280, EC 3.1.3.104). Catalysed by 5-amino-6-(5-phospho-D-ribitylamino)uracil phosphatase: SM121_09610.
Riboflavin <=> FMN. ATP + Riboflavin <=> ADP + FMN (R00549, EC 2.7.1.26). Catalysed by riboflavin kinase / FMN adenylyltransferase: SM121_08000.
FMN <=> FAD. ATP + FMN <=> Diphosphate + FAD (R00161, EC 2.7.7.2). Catalysed by riboflavin kinase / FMN adenylyltransferase: SM121_08000.
Adenylyl-[sulfur-carrier protein] <=> Thiocarboxy-[sulfur-carrier protein]. [Enzyme]-S-sulfanylcysteine + Adenylyl-[sulfur-carrier protein] + Reduced acceptor <=> AMP + Thiocarboxy-[sulfur-carrier protein] + [Enzyme]-cysteine + Acceptor (R07461, EC 2.8.1.4). Catalysed by tRNA uracil 4-sulfurtransferase: thiI (SM121_05965).
Nicotinate D-ribonucleotide <=> Deamino-NAD+. ATP + Nicotinate D-ribonucleotide <=> Diphosphate + Deamino-NAD+ (R03005, EC 2.7.7.1, 2.7.7.18). Catalysed by nicotinate-nucleotide adenylyltransferase: SM121_09115; HTH-type transcriptional regulator, transcriptional repressor of NAD biosynthesis genes: SM121_02840.
Deamino-NAD+ <=> NAD+. ATP + Deamino-NAD+ + Ammonia <=> AMP + Diphosphate + NAD+ (R00189, EC 6.3.1.5). Catalysed by NAD+ synthase: nadE (SM121_09430).
L-Leucine <=> 4-Methyl-2-oxopentanoate. L-Leucine + 2-Oxoglutarate <=> 4-Methyl-2-oxopentanoate + L-Glutamate (R01090, EC 2.6.1.42). Catalysed by branched-chain amino acid aminotransferase: SM121_07185.
Enzyme N6-(dihydrolipoyl)lysine <=> Enzyme N6-(lipoyl)lysine. Enzyme N6-(dihydrolipoyl)lysine + NAD+ <=> Enzyme N6-(lipoyl)lysine + NADH + H+ (R07618, EC 1.8.1.4). Catalysed by dihydrolipoyl dehydrogenase: lpdA.

Name of this pathway: Metabolic pathways - Streptococcus dentalis
KEGG pathway sden01100
